AGORA2 Staphylococcus aureus M1044: Lysine metabolism
Organism: Staphylococcus aureus M1044
8 reactions and 8 genes.

1. 4-hydroxy-tetrahydrodipicolinate synthase (4HTHDS)
   L-Aspartate 4-semialdehyde + Pyruvate ⇌ 4-hydroxy-tetrahydrodipicolinate + H2O + H+  (cytosol)
   Genes: 1169260.3.1306.peg

2. 4-hydroxy-tetrahydrodipicolinate reductase (4HTHDR)
   4-hydroxy-tetrahydrodipicolinate + H+ + NADH ⇌ H2O + NAD+ + 2,3,4,5-Tetrahydrodipicolinate  (cytosol)
   Genes: 1169260.3.1307.peg

3. L,L-diaminopimelate aminotransferase (irreversible) (26DAPLLATi)
   L-glutamate + H2O + H+ + 2,3,4,5-Tetrahydrodipicolinate → LL-2,6-Diaminoheptanedioate + 2-Oxoglutarate  (cytosol)
   Genes: 1169260.3.1308.peg

4. diaminopimelate epimerase (DAPE), EC 5.1.1.7
   LL-2,6-Diaminoheptanedioate ⇌ meso-2,6-Diaminoheptanedioate  (cytosol)
   Genes: WUU_RS14270

5. diaminopimelate decarboxylase (DAPDC), EC 4.1.1.20
   meso-2,6-Diaminoheptanedioate + H+ → CO2 + L-lysine  (cytosol)
   Genes: 1169260.3.1651_21.peg

6. lysine decarboxylase (LYSDC), EC 4.1.1.18
   H+ + L-lysine → 1,5-Diaminopentane + CO2  (cytosol)
   Genes: WUU_RS09720

7. Acetyl-L,L-diaminopimelate aminotransferase (ACEDIPIT), EC 2.6.1.-
   2-Oxoglutarate + N6-Acetyl-LL-2,6-diaminoheptanedioate ⇌ N Acetyl L 2 amino 6 oxopimelate + L-glutamate  (cytosol)
   Genes: 1169260.3.1309.peg

8. N-acetyl-L,L-diaminopimelate deacetylase irreversible (DAPDAi)
   H2O + N6-Acetyl-LL-2,6-diaminoheptanedioate → LL-2,6-Diaminoheptanedioate + Acetate  (cytosol)
   Genes: 1169260.3.1310_18.peg